One subsystem of AGORA2 Enterococcus faecalis SS 7, a genome-scale metabolic model of Enterococcus faecalis SS 7, version 2.01: 4 reactions and 4 genes.

reaction | equation | compartment | EC | gene rule | PMID
Adenine Phosphoribosyltransferase | Adenine + 5-Phospho-alpha-D-ribose 1-diphosphate → AMP + Diphosphate | cytosol | 2.4.2.7, 2.4.2.8 | WO3_RS11245 | -
Guanine Phosphoribosyltransferase | Guanine + 5-Phospho-alpha-D-ribose 1-diphosphate → GMP + Diphosphate | cytosol | 2.4.2.22, 2.4.2.7, 2.4.2.8 | WO3_RS04790 | -
Hypoxanthine Phosphoribosyltransferase (Hypoxanthine) | Hypoxanthine + 5-Phospho-alpha-D-ribose 1-diphosphate → IMP + Diphosphate | cytosol | 2.4.2.8 | WO3_RS04790 | -
uracil phosphoribosyltransferase | 5-Phospho-alpha-D-ribose 1-diphosphate + uracil → Diphosphate + UMP | cytosol | 2.4.2.9 | WO3_RS11405 and (WO3_RS11405 or WO3_RS14240) | -

Genes: WO3_RS11245, WO3_RS04790, WO3_RS11405, WO3_RS14240

Subsystem: Nucleotide salvage pathway